192222.6 (emmamglass/ProbioticsAndWomensHealth): Glycerolipid metabolism
Organism: Campylobacter jejuni subsp. jejuni NCTC 11168 = ATCC 700819
4 reactions and 5 genes.
The model file names no subsystems; reactions are grouped by the subsystem or pathway that their identifiers have in BiGG, VMH, KEGG or MetaCyc, so a group may be only a fragment of its pathway.
Identifiers like pom:MED152_04280 are KEGG genes, often of other species, which seem to stand in for this genome's matching genes.

1. Phosphatidylglycerol:Membrane-Derived-Oligosaccharide-D-Glucose Glycerophosphotransferase (rxn06850_c), EC 2.7.8.20
   Diglucosyl-diacylglycerol + Phosphatidylglycerol <=> Glycerophosphoglycoglycerolipid + 1,2-Diacyl-sn-glycerol  (cytosol)
   Genes: pom:MED152_04280 or rxy:Rxyl_0854

2. ATP:1,2-diacylglycerol 3-phosphotransferase (rxn06139_c), EC 2.7.1.107
   1,2-Diacyl-sn-glycerol + ATP <=> ADP + H+ + 1,2-diacyl-sn-glycerol 3-phosphate  (cytosol)
   Genes: cje:Cj0257 or apr:Apre_0330

3. UDPglucose:1,2-diacylglycerol 3-D-glucosyltransferase (rxn06219_c), EC 2.4.1.157, 2.4.1.336
   UDP-glucose + 1,2-Diacyl-sn-glycerol <=> Glcbeta1->3acyl2Gro + UDP  (cytosol)
   Genes: mpz:Marpi_0366

4. ATP:glycerol 3-phosphotransferase (rxn00615_c), EC 2.7.1.30
   Glycerol + ATP <=> ADP + H+ + Glycerol-3-phosphate  (cytosol)

Genes: cje:Cj0257, apr:Apre_0330, mpz:Marpi_0366, pom:MED152_04280, rxy:Rxyl_0854